Lysine biosynthesis in Candidatus Gastranaerophilales sp2 (metagenomic species pangenome msp_0838)
Subsystem of Gut microbiome atlas model msp_0838, a genome-scale metabolic model of Candidatus Gastranaerophilales sp2 (metagenomic species pangenome msp_0838). It holds 11 reactions.
The model file names no subsystems; reactions are grouped by the subsystem or pathway that their identifiers have in BiGG, VMH, KEGG or MetaCyc, so a group may be only a fragment of its pathway.

1. 2-Hydroxybutane-1,2,4-tricarboxylate 2-oxoglutarate-lyase (rxn00202), EC 2.3.3.14, 4.1.3.21
   H2O + Acetyl-CoA + 2-Oxoglutarate => CoA + H+ + Homocitrate  (cytosol)

2. N6-Acetyl-LL-2,6-diaminoheptanedioate amidohydrolase (rxn01972), EC 3.5.1.47
   H2O + N-acetyl-LL-2,6-diaminopimelate => Acetate + LL-2,6-Diaminopimelate  (cytosol)

3. LL-2,6-Diaminoheptanedioate 2-epimerase (rxn01974), EC 5.1.1.7
   LL-2,6-Diaminopimelate <=> meso-2,6-Diaminopimelate  (cytosol)

4. meso-2,6-Diaminoheptanedioate carboxy-lyase (rxn00313), EC 4.1.1.20
   H+ + meso-2,6-Diaminopimelate => CO2 + L-Lysine  (cytosol)

5. UDP-N-acetylmuramoyl-L-alanyl-D-glutamate:meso-2,6- (rxn02011), EC 6.3.2.13
   ATP + meso-2,6-Diaminopimelate + UDP-N-acetylmuramoyl-L-alanyl-D-glutamate => ADP + Phosphate + H+ + UDP-N-acetylmuramoyl-L-alanyl-D-gamma-glutamyl-meso-2-6-diaminopimelate  (cytosol)

6. UDP-N-acetylmuramoyl-L-alanyl-D-glutamyl-meso-2,6- (rxn03164), EC 6.3.2.10, 6.3.2.15
   ATP + Ala-Ala + UDP-N-acetylmuramoyl-L-alanyl-D-gamma-glutamyl-meso-2-6-diaminopimelate => ADP + Phosphate + H+ + UDP-N-acetylmuramoyl-L-alanyl-D-glutamyl-6-carboxy-L-lysyl-D-alanyl- D-alanine  (cytosol)

7. LL-2,6-diaminoheptanedioate:2-oxoglutarate aminotransferase (rxn07441), EC 2.6.1.83
   2-Oxoglutarate + LL-2,6-Diaminopimelate => H2O + L-Glutamate + H+ + tetrahydrodipicolinate  (cytosol)

8. Acetyl-L,L-diaminopimelate aminotransferase (rxn03086), EC 2.6.1.-
   2-Oxoglutarate + N-acetyl-LL-2,6-diaminopimelate <=> L-Glutamate + L-2-Acetamido-6-oxopimelate  (cytosol)

9. Acetyl-CoA:L-2,3,4,5-tetrahydrodipicolinate N2-acetyltransferase (rxn03030), EC 2.3.1.89
   H2O + Acetyl-CoA + tetrahydrodipicolinate <=> CoA + L-2-Acetamido-6-oxopimelate  (cytosol)

10. 2,3,4,5-Tetrahydrodipicolinate:NAD+ oxidoreductase (rxn02928), EC 1.3.1.26
   NAD + tetrahydrodipicolinate <=> NADH + H+ + Dihydrodipicolinate  (cytosol)

11. 2,3,4,5-Tetrahydrodipicolinate:NADP+ oxidoreductase (rxn02929), EC 1.3.1.26
   NADP + tetrahydrodipicolinate <=> NADPH + H+ + Dihydrodipicolinate  (cytosol)